One subsystem of KB18 (AGStecher/OMM12-Resource), a genome-scale metabolic model of Acutalibacter muris: 3 reactions and 2 genes.

reaction | equation | compartment | EC | gene rule | PMID
L-Glutamine amidohydrolase | H2O + L-Glutamine → L-Glutamate + NH3 | cytosol | 3.5.1.38, 3.5.1.2 | QQR29013_1 | -
L-Glutamate:tRNA(Glu) ligase (AMP-forming) | ATP + L-Glutamate + tRNA-Glu → H+ + AMP + PPi + L-Glutamyl-tRNA-Glu | cytosol | 6.1.1.17 | QQR29997_1 | -
D-Glutamine amidohydrolase | H2O + D-Glutamine → NH3 + D-Glutamate | cytosol | 3.5.1.38, 3.5.1.2 | QQR29013_1 | -

Subsystem: glutaminyl-tRNAgln biosynthesis via transamidation